EMBL GEMs Bdellovibrio bacteriovorus HD100: Histidine metabolism
Organism: Bdellovibrio bacteriovorus HD100
7 reactions and 6 genes.
The model file names no subsystems; reactions are grouped by the subsystem or pathway that their identifiers have in BiGG, VMH, KEGG or MetaCyc, so a group may be only a fragment of its pathway.

reaction | equation | compartment | EC | gene rule | PMID
HISDr: Histidase r | L-Histidine → Ammonium + Urocanate | cytosol | 4.3.1.3 | hutH | -
URCN: Urocanase | H2O + Urocanate → 4-Imidazolone-5-propanoate | cytosol | 4.2.1.49 | hutU | -
IZPN: Imidazolonepropionase | H2O + 4-Imidazolone-5-propanoate → H+ + N-Formimidoyl-L-glutamate | cytosol | 3.5.2.7 | WP_011165114.1 | -
FGLU: Formimidoylglutamase | H+ + H2O + N-Formimidoyl-L-glutamate → L-Glutamate + Formamide | cytosol | 3.5.3.8 | BD_RS08260 | -
FORGLUIH | 2 H+ + H2O + N-Formimidoyl-L-glutamate → Ammonia + N-Formyl-L-glutamate | cytosol | 3.5.3.13 | - | -
NFORGLUAH: N-Formyl-L-glutamate amidohydrolase | H2O + N-Formyl-L-glutamate → Formate + L-Glutamate + 2 H+ | cytosol | 3.5.1.68 | WP_011164083.1 | -
PRPPS: Phosphoribosylpyrophosphate synthetase | ATP + Alpha-D-Ribose 5-phosphate ⇌ AMP + H+ + 5-Phospho-alpha-D-ribose 1-diphosphate | cytosol | 2.7.6.1 | WP_011165098.1 | -